Lactobacillus plantarum strain K36 (Tjmoutinho/Lactobacillus): Lysine degradation
Organism: Lactiplantibacillus plantarum
3 reactions and 2 genes.
The model file names no subsystems; reactions are grouped by the subsystem or pathway that their identifiers have in BiGG, VMH, KEGG or MetaCyc, so a group may be only a fragment of its pathway.

- L-3-Aminobutyryl-CoA ⇌ NH3 + H+ + Crotonyl-CoA in the cytosol. L-3-Aminobutyryl-CoA ammonia-lyase (EC 4.3.1.14), encoded by 1590_._350_._peg_._2451.
- 2-Oxo-6-aminocaproate → H2O + H+ + delta1-Piperideine-2-carboxylate in the cytosol. 6-Amino-2-oxohexanoate cyclation, no gene assigned.
- H2O + NADP + Lysopine ⇌ NADPH + Pyruvate + L-Lysine + H+ in the cytosol. N2-(D-1-carboxylethyl)-L-lysine:NADP+ oxidoreductase (L-lysine-forming) (EC 1.5.1.16), encoded by 1590_._350_._peg_._632.

Genes: 1590_._350_._peg_._2451, 1590_._350_._peg_._632